# Metabolic pathways - Agaricus bisporus var. burnettii JB137-S8 (part 10 of 10)
KEGG pathway abp01100
Organism: Agaricus bisporus var. burnettii JB137-S8 (Eukaryotes > Fungi > Basidiomycetes > Agaricomycetes)
Genes are placed on KEGG's reference pathway by orthology. The organism may not use every step.

[Further reactions]
- 2-Dehydro-3-deoxy-L-fuconate <=> L-Fuconate. L-Fuconate <=> 2-Dehydro-3-deoxy-L-fuconate + H2O (R03688, EC 4.2.1.68). Catalysed by L-fuconate dehydratase: AGABI1DRAFT_132502 (AGABI1DRAFT132502).
- Aminoacetone <=> Methylglyoxal. Aminoacetone + H2O + Oxygen <=> Methylglyoxal + Ammonia + Hydrogen peroxide (R02529, EC 1.4.3.21). Catalysed by primary-amine oxidase: AGABI1DRAFT_110804, AGABI1DRAFT_31353.
- Phylloquinone <=> Phylloquinol. Phylloquinone + NADH + H+ <=> Phylloquinol + NAD+ (R03816, EC 1.6.5.2). Catalysed by NAD(P)H dehydrogenase (quinone): AGABI1DRAFT_105991, AGABI1DRAFT_115553, AGABI1DRAFT_39781, AGABI1DRAFT_69749.
- Tryparedoxin <=> Tryparedoxin disulfide. 2'-Deoxyribonucleoside diphosphate + Tryparedoxin disulfide + H2O <=> Ribonucleoside diphosphate + Tryparedoxin (R08363, EC 1.17.4.1). Catalysed by ribonucleoside-diphosphate reductase subunit M1: AGABI1DRAFT_58613; ribonucleoside-diphosphate reductase subunit M2: AGABI1DRAFT_113579, AGABI1DRAFT_39266.
- Protein lysine <=> Protein N6-methyl-L-lysine. Protein lysine + S-Adenosyl-L-methionine <=> Protein N6-methyl-L-lysine + S-Adenosyl-L-homocysteine (R03875, EC 2.1.1.355, 2.1.1.359, 2.1.1.360). Catalysed by [histone H3]-lysine9 N-trimethyltransferase SUV39H: AGABI1DRAFT_108076 (AGABI1DRAFT108076), AGABI1DRAFT_129982 (AGABI1DRAFT129982); [histone H3]-lysine79 N-trimethyltransferase: AGABI1DRAFT_32345 (AGABI1DRAFT32345); [histone H3]-lysine36 N-trimethyltransferase: AGABI1DRAFT_123473 (AGABI1DRAFT123473).
- Protein N6-methyl-L-lysine <=> Protein N6,N6-dimethyl-L-lysine. S-Adenosyl-L-methionine + Protein N6-methyl-L-lysine <=> S-Adenosyl-L-homocysteine + Protein N6,N6-dimethyl-L-lysine (R04866, EC 2.1.1.355, 2.1.1.359, 2.1.1.360, 2.1.1.362). Catalysed by [histone H3]-lysine9 N-trimethyltransferase SUV39H: AGABI1DRAFT_108076, AGABI1DRAFT_129982; [histone H3]-lysine79 N-trimethyltransferase: AGABI1DRAFT_32345; [histone H4]-N-methyl-L-lysine20 N-methyltransferase: AGABI1DRAFT_119579 (AGABI1DRAFT119579); [histone H3]-lysine36 N-trimethyltransferase: AGABI1DRAFT_123473.
- Protein N6,N6-dimethyl-L-lysine <=> Protein N6,N6,N6-trimethyl-L-lysine. S-Adenosyl-L-methionine + Protein N6,N6-dimethyl-L-lysine <=> S-Adenosyl-L-homocysteine + Protein N6,N6,N6-trimethyl-L-lysine (R04867, EC 2.1.1.355, 2.1.1.359, 2.1.1.360). Catalysed by [histone H3]-lysine9 N-trimethyltransferase SUV39H: AGABI1DRAFT_108076, AGABI1DRAFT_129982; [histone H3]-lysine79 N-trimethyltransferase: AGABI1DRAFT_32345; [histone H3]-lysine36 N-trimethyltransferase: AGABI1DRAFT_123473.
- Glutaminyl-tRNA <=> L-Glutamyl-tRNA(Gln). Glutaminyl-tRNA + L-Glutamate + Orthophosphate + ADP <=> L-Glutamyl-tRNA(Gln) + L-Glutamine + ATP + H2O (R03905, EC 6.3.5.7). Catalysed by aspartyl-tRNA(Asn)/glutamyl-tRNA(Gln) amidotransferase subunit A: AGABI1DRAFT_69940 (AGABI1DRAFT69940); aspartyl-tRNA(Asn)/glutamyl-tRNA(Gln) amidotransferase subunit B: AGABI1DRAFT_120002 (AGABI1DRAFT120002).
- 3'-CMP <=> Cytidine. 3'-CMP + H2O <=> Cytidine + Orthophosphate (R02370, EC 3.1.3.6). Catalysed by 5'/3'-nucleotidase: AGABI1DRAFT_113769, AGABI1DRAFT_122782.
- 3-Hydroxyisovaleryl-CoA <=> 3-Methylcrotonyl-CoA. 3-Hydroxyisovaleryl-CoA <=> 3-Methylcrotonyl-CoA + H2O (R04137, EC 4.2.1.17). Catalysed by enoyl-CoA hydratase: AGABI1DRAFT_112523.
- Globoside <=> alpha-D-Galactosyl-(1->4)-beta-D-galactosyl-(1->4)-beta-D-glucosyl-(1<->1)-ceramide. alpha-D-Galactosyl-(1->4)-beta-D-galactosyl-(1->4)-beta-D-glucosyl-(1<->1)-ceramide + N-Acetyl-D-galactosamine <=> Globoside + H2O (R04184, EC 3.2.1.52). Catalysed by hexosaminidase: AGABI1DRAFT_113758, AGABI1DRAFT_120598, AGABI1DRAFT_132509, AGABI1DRAFT_65317.
- alpha-D-Galactosyl-(1->4)-beta-D-galactosyl-(1->4)-beta-D-glucosyl-(1<->1)-ceramide <=> Lactosylceramide. alpha-D-Galactosyl-(1->4)-beta-D-galactosyl-(1->4)-beta-D-glucosyl-(1<->1)-ceramide + H2O <=> D-Galactose + Lactosylceramide (R03618, EC 3.2.1.22). Catalysed by alpha-galactosidase: AGABI1DRAFT_106995, AGABI1DRAFT_116817, AGABI1DRAFT_133014, AGABI1DRAFT_80761.
- (2S,3S)-3-Hydroxy-2-methylbutanoyl-CoA <=> 2-Methylbut-2-enoyl-CoA. (2S,3S)-3-Hydroxy-2-methylbutanoyl-CoA <=> 2-Methylbut-2-enoyl-CoA + H2O (R04204, EC 4.2.1.17). Catalysed by enoyl-CoA hydratase: AGABI1DRAFT_112523.
- 2-Methylbut-2-enoyl-CoA <=> (S)-2-Methylbutanoyl-CoA. (S)-2-Methylbutanoyl-CoA + Acceptor <=> 2-Methylbut-2-enoyl-CoA + Reduced acceptor (R03172, EC 1.3.8.5, 1.3.8.7). Catalysed by acyl-CoA dehydrogenase: AGABI1DRAFT_113662; short-chain 2-methylacyl-CoA dehydrogenase: AGABI1DRAFT_116215.
- CMP-2-aminoethylphosphonate <=> Diacylglyceryl-2-aminoethylphosphonate. CMP-2-aminoethylphosphonate + 1,2-Diacyl-sn-glycerol <=> CMP + Diacylglyceryl-2-aminoethylphosphonate (R04920, EC 2.7.8.1). Catalysed by ethanolaminephosphotransferase: AGABI1DRAFT_32259.
- O-1-Alk-1-enyl-2-acyl-sn-glycero-3-phosphoethanolamine <=> 1-Alkenyl-2-acylglycerol. O-1-Alk-1-enyl-2-acyl-sn-glycero-3-phosphoethanolamine + CMP <=> 1-Alkenyl-2-acylglycerol + CDP-ethanolamine (R07384, EC 2.7.8.1). Catalysed by ethanolaminephosphotransferase: AGABI1DRAFT_32259.
- O-1-Alk-1-enyl-2-acyl-sn-glycero-3-phosphoethanolamine <=> 2-Acyl-1-(1-alkenyl)-sn-glycero-3-phosphate. O-1-Alk-1-enyl-2-acyl-sn-glycero-3-phosphoethanolamine + H2O <=> 2-Acyl-1-(1-alkenyl)-sn-glycero-3-phosphate + Ethanolamine (R07385, EC 3.1.4.4). Catalysed by phospholipase D1/2: AGABI1DRAFT_132820, AGABI1DRAFT_58967.
- Phosphatidylinositol-3,4,5-trisphosphate <=> 1-Phosphatidyl-D-myo-inositol 4,5-bisphosphate. Phosphatidylinositol-3,4,5-trisphosphate + H2O <=> 1-Phosphatidyl-D-myo-inositol 4,5-bisphosphate + Orthophosphate (R04513, EC 3.1.3.67). Catalysed by phosphatidylinositol-3,4,5-trisphosphate 3-phosphatase and dual-specificity protein phosphatase PTEN: AGABI1DRAFT_123067.
- N-Acetyl-D-galactosaminyl-(N-acetylneuraminyl)-D-galactosyl-D-glucosylceramide <=> GM3. N-Acetyl-D-galactosaminyl-(N-acetylneuraminyl)-D-galactosyl-D-glucosylceramide + H2O <=> GM3 + N-Acetyl-D-galactosamine (R04586, EC 3.2.1.52). Catalysed by hexosaminidase: AGABI1DRAFT_113758, AGABI1DRAFT_120598, AGABI1DRAFT_132509, AGABI1DRAFT_65317.
- 5-Hydroxyindoleacetaldehyde <=> 5-Hydroxyindoleacetate. 5-Hydroxyindoleacetaldehyde + NAD+ + H2O <=> 5-Hydroxyindoleacetate + H+ + NADH (R04903, EC 1.2.1.3). Catalysed by aldehyde dehydrogenase (NAD+): AGABI1DRAFT_108032, AGABI1DRAFT_108035, AGABI1DRAFT_115102, AGABI1DRAFT_116737, AGABI1DRAFT_130198, AGABI1DRAFT_34305, AGABI1DRAFT_35744, AGABI1DRAFT_36322, AGABI1DRAFT_46604, AGABI1DRAFT_46701, AGABI1DRAFT_47374, AGABI1DRAFT_61598, AGABI1DRAFT_80727, AGABI1DRAFT_84828, AGABI1DRAFT_86450; aldehyde dehydrogenase family 7 member A1: AGABI1DRAFT_114711.
- 5-Hydroxykynurenamine <=> 5-Hydroxykynurenine. 5-Hydroxykynurenamine + CO2 <=> 5-Hydroxykynurenine (R04909, EC 4.1.1.28). Catalysed by aromatic-L-amino-acid/L-tryptophan decarboxylase: AGABI1DRAFT_119334.
- Se-Methyl-L-selenocysteine <=> Methaneselenol. Se-Methyl-L-selenocysteine + H2O <=> Pyruvate + Ammonia + Methaneselenol (R09366, EC 4.4.1.1). Catalysed by cystathionine gamma-lyase: AGABI1DRAFT_62583.
- L-Selenocysteine <=> L-Selenocystathionine. O-Phosphorylhomoserine + L-Selenocysteine <=> L-Selenocystathionine + Orthophosphate (R04944, EC 2.5.1.48). Catalysed by cystathionine gamma-synthase: AGABI1DRAFT_115558, AGABI1DRAFT_121903, AGABI1DRAFT_73517.
- Selenohomocysteine <=> L-Selenomethionine. Selenohomocysteine + 5-Methyltetrahydropteroyltri-L-glutamate <=> L-Selenomethionine + Tetrahydropteroyltri-L-glutamate (R09365, EC 2.1.1.14). Catalysed by 5-methyltetrahydropteroyltriglutamate--homocysteine methyltransferase: AGABI1DRAFT_113354.
- L-Selenomethionine <=> Methaneselenol. L-Selenomethionine + H2O <=> Methaneselenol + Ammonia + 2-Oxobutanoate (R04770, EC 4.4.1.1). Catalysed by cystathionine gamma-lyase: AGABI1DRAFT_62583.
- L-Selenomethionine <=> Selenomethionyl-tRNA(Met). ATP + L-Selenomethionine + tRNA(Met) <=> AMP + Diphosphate + Selenomethionyl-tRNA(Met) (R04773, EC 6.1.1.10). Catalysed by methionyl-tRNA synthetase: AGABI1DRAFT_75303 (AGABI1DRAFT75303), AGABI1DRAFT_80424 (AGABI1DRAFT80424).
- L-Selenocysteine <=> L-Selenocystathionine. O-Succinyl-L-homoserine + L-Selenocysteine <=> L-Selenocystathionine + Succinate (R04946, EC 2.5.1.48). Catalysed by cystathionine gamma-synthase: AGABI1DRAFT_115558, AGABI1DRAFT_121903, AGABI1DRAFT_73517.
- GA2 <=> Lactosylceramide. GA2 + H2O <=> Lactosylceramide + N-Acetyl-D-galactosamine (R03492, EC 3.2.1.52). Catalysed by hexosaminidase: AGABI1DRAFT_113758, AGABI1DRAFT_120598, AGABI1DRAFT_132509, AGABI1DRAFT_65317.
- Guanosine 3'-phosphate <=> Guanosine. Guanosine 3'-phosphate + H2O <=> Guanosine + Orthophosphate (R02148, EC 3.1.3.6). Catalysed by 5'/3'-nucleotidase: AGABI1DRAFT_113769, AGABI1DRAFT_122782.
- trans-3-Chloroacrylic acid <=> trans-3-Chloroallyl aldehyde. trans-3-Chloroallyl aldehyde + H2O <=> trans-3-Chloroacrylic acid + 2 H+ (R05237, EC 1.2.1.3). Catalysed by aldehyde dehydrogenase (NAD+): AGABI1DRAFT_108032, AGABI1DRAFT_108035, AGABI1DRAFT_115102, AGABI1DRAFT_116737, AGABI1DRAFT_130198, AGABI1DRAFT_34305, AGABI1DRAFT_35744, AGABI1DRAFT_36322, AGABI1DRAFT_46604, AGABI1DRAFT_46701, AGABI1DRAFT_47374, AGABI1DRAFT_61598, AGABI1DRAFT_80727, AGABI1DRAFT_84828, AGABI1DRAFT_86450.
- trans-3-Chloroallyl aldehyde <=> trans-3-Chloro-2-propene-1-ol. trans-3-Chloro-2-propene-1-ol + NAD+ <=> trans-3-Chloroallyl aldehyde + NADH + H+ (R05233, EC 1.1.1.1). Catalysed by S-(hydroxymethyl)glutathione dehydrogenase / alcohol dehydrogenase: AGABI1DRAFT_113598; alcohol dehydrogenase, propanol-preferring: AGABI1DRAFT_111720, AGABI1DRAFT_86600.
- cis-3-Chloroacrylic acid <=> cis-3-Chloroallyl aldehyde. cis-3-Chloroallyl aldehyde + H2O <=> cis-3-Chloroacrylic acid + 2 H+ (R05238, EC 1.2.1.3). Catalysed by aldehyde dehydrogenase (NAD+): AGABI1DRAFT_108032, AGABI1DRAFT_108035, AGABI1DRAFT_115102, AGABI1DRAFT_116737, AGABI1DRAFT_130198, AGABI1DRAFT_34305, AGABI1DRAFT_35744, AGABI1DRAFT_36322, AGABI1DRAFT_46604, AGABI1DRAFT_46701, AGABI1DRAFT_47374, AGABI1DRAFT_61598, AGABI1DRAFT_80727, AGABI1DRAFT_84828, AGABI1DRAFT_86450.
- cis-3-Chloroallyl aldehyde <=> cis-3-Chloro-2-propene-1-ol. cis-3-Chloro-2-propene-1-ol + NAD+ <=> cis-3-Chloroallyl aldehyde + NADH + H+ (R05234, EC 1.1.1.1). Catalysed by S-(hydroxymethyl)glutathione dehydrogenase / alcohol dehydrogenase: AGABI1DRAFT_113598; alcohol dehydrogenase, propanol-preferring: AGABI1DRAFT_111720, AGABI1DRAFT_86600.
- Chloroacetic acid <=> Chloroacetaldehyde. Chloroacetaldehyde + NAD+ + H2O <=> Chloroacetic acid + NADH + H+ (R05286, EC 1.2.1.3). Catalysed by aldehyde dehydrogenase (NAD+): AGABI1DRAFT_108032, AGABI1DRAFT_108035, AGABI1DRAFT_115102, AGABI1DRAFT_116737, AGABI1DRAFT_130198, AGABI1DRAFT_34305, AGABI1DRAFT_35744, AGABI1DRAFT_36322, AGABI1DRAFT_46604, AGABI1DRAFT_46701, AGABI1DRAFT_47374, AGABI1DRAFT_61598, AGABI1DRAFT_80727, AGABI1DRAFT_84828, AGABI1DRAFT_86450.
- cis-2-Chloro-4-carboxymethylenebut-2-en-1,4-olide <=> 2-Chloromaleylacetate. cis-2-Chloro-4-carboxymethylenebut-2-en-1,4-olide + H2O <=> 2-Chloromaleylacetate (R05511, EC 3.1.1.45). Catalysed by carboxymethylenebutenolidase: AGABI1DRAFT_123054, AGABI1DRAFT_81561.
- 1-Phosphatidyl-1D-myo-inositol 3,5-bisphosphate <=> 1-Phosphatidyl-1D-myo-inositol 3-phosphate. ATP + 1-Phosphatidyl-1D-myo-inositol 3-phosphate <=> ADP + 1-Phosphatidyl-1D-myo-inositol 3,5-bisphosphate (R05802, EC 2.7.1.150). Catalysed by 1-phosphatidylinositol-3-phosphate 5-kinase: AGABI1DRAFT_124322 (AGABI1DRAFT124322), AGABI1DRAFT_80588 (AGABI1DRAFT80588).
- L-Allothreonine <=> Glycine. L-Allothreonine <=> Glycine + Acetaldehyde (R06171, EC 4.1.2.48). Catalysed by threonine aldolase: AGABI1DRAFT_65982.
- D-Arabitol <=> D-Xylulose. D-Arabitol + NADP+ <=> D-Xylulose + NADPH + H+ (R07143, EC 1.1.1.287). Catalysed by D-arabinitol dehydrogenase (NADP+): AGABI1DRAFT_116829 (AGABI1DRAFT116829), AGABI1DRAFT_46050 (AGABI1DRAFT46050).
- D-Arabitol <=> D-Ribulose. D-Arabitol + NADP+ <=> D-Ribulose + NADPH + H+ (R07144, EC 1.1.1.287). Catalysed by D-arabinitol dehydrogenase (NADP+): AGABI1DRAFT_116829, AGABI1DRAFT_46050.
- D-Sorbitol <=> L-Sorbose. D-Sorbitol + NADP+ <=> L-Sorbose + NADPH + H+ (R07346, EC 1.1.1.289). Catalysed by sorbose reductase: AGABI1DRAFT_114569 (AGABI1DRAFT114569).
- (R)-Lipoate <=> Lipoyl-AMP. ATP + (R)-Lipoate <=> Diphosphate + Lipoyl-AMP (R07770, EC 6.3.1.20). Catalysed by lipoate---protein ligase: AGABI1DRAFT_72757.
- 4-Fluoromuconolactone <=> 2-Maleylacetate. 4-Fluoromuconolactone + H2O <=> 2-Maleylacetate + Hydrofluoric acid (R08121, EC 3.1.1.45). Catalysed by carboxymethylenebutenolidase: AGABI1DRAFT_123054, AGABI1DRAFT_81561.
- 9-cis-Retinol <=> 9-cis-Retinal. 9-cis-Retinol + NADP+ <=> 9-cis-Retinal + NADPH + H+ (R08383, EC 1.1.1.-). Catalysed by retinol dehydrogenase 12: AGABI1DRAFT_59093, AGABI1DRAFT_70956.
- Phosphatidylinositol-3,4,5-trisphosphate <=> 1-Phosphatidyl-1D-myo-inositol 3,4-bisphosphate. Phosphatidylinositol-3,4,5-trisphosphate + H2O <=> 1-Phosphatidyl-1D-myo-inositol 3,4-bisphosphate + Orthophosphate (R09827, EC 3.1.3.36). Catalysed by inositol polyphosphate 5-phosphatase INPP5B/F: AGABI1DRAFT_101055; synaptojanin: AGABI1DRAFT_127695.
- Leukotriene C4 <=> Leukotriene D4. Leukotriene C4 + H2O <=> Leukotriene D4 + L-Glutamate (R09875, EC 3.4.19.14). Catalysed by gamma-glutamyltranspeptidase / glutathione hydrolase / leukotriene-C4 hydrolase: AGABI1DRAFT_71574.
- Linamarin <=> Acetone cyanohydrin. Linamarin + H2O <=> Acetone cyanohydrin + beta-D-Glucose (R10040, EC 3.2.1.21). Catalysed by beta-glucosidase: AGABI1DRAFT_114561; beta-glucosidase: AGABI1DRAFT_118340, AGABI1DRAFT_118592, AGABI1DRAFT_69320, AGABI1DRAFT_79047, AGABI1DRAFT_87097.
- L-Rhamnose <=> L-Rhamnono-1,4-lactone. L-Rhamnose + NADP+ <=> L-Rhamnono-1,4-lactone + NADPH + H+ (R10788, EC 1.1.1.377, 1.1.1.378). Catalysed by L-rhamnose 1-dehydrogenase: AGABI1DRAFT_31987.
- Very-long-chain (3R)-3-hydroxyacyl-CoA <=> Very-long-chain 3-oxoacyl-CoA. Very-long-chain (3R)-3-hydroxyacyl-CoA + NADP+ <=> Very-long-chain 3-oxoacyl-CoA + NADPH + H+ (R10826, EC 1.1.1.330). Catalysed by 17beta-estradiol 17-dehydrogenase / very-long-chain 3-oxoacyl-CoA reductase: AGABI1DRAFT_112492.
- Very-long-chain (3R)-3-hydroxyacyl-CoA <=> Very-long-chain trans-2,3-dehydroacyl-CoA. Very-long-chain (3R)-3-hydroxyacyl-CoA <=> Very-long-chain trans-2,3-dehydroacyl-CoA + H2O (R10827, EC 4.2.1.134). Catalysed by very-long-chain (3R)-3-hydroxyacyl-CoA dehydratase: AGABI1DRAFT_71504 (AGABI1DRAFT71504).
- L-Allothreonine <=> L-2-Amino-3-oxobutanoic acid. L-Allothreonine + NADP+ <=> L-2-Amino-3-oxobutanoic acid + NADPH + H+ (R10851, EC 1.1.1.381). Catalysed by 3-hydroxy acid dehydrogenase / malonic semialdehyde reductase: AGABI1DRAFT_111277.
- 1-Phosphatidyl-1D-myo-inositol 3,5-bisphosphate <=> 1-Phosphatidyl-1D-myo-inositol 5-phosphate. 1-Phosphatidyl-1D-myo-inositol 3,5-bisphosphate + H2O <=> 1-Phosphatidyl-1D-myo-inositol 5-phosphate + Orthophosphate (R10928, EC 3.1.3.95). Catalysed by myotubularin-related protein 6/7/8: AGABI1DRAFT_52558 (AGABI1DRAFT52558).
- (S)-2-Aminobutanoate <=> 2-Oxobutanoate. (S)-2-Aminobutanoate + 2-Oxoglutarate <=> 2-Oxobutanoate + L-Glutamate (R10991, EC 2.6.1.42). Catalysed by branched-chain amino acid aminotransferase: AGABI1DRAFT_103071, AGABI1DRAFT_110059.
- (S)-2-Aminobutanoate <=> gamma-L-Glutamyl-L-2-aminobutyrate. ATP + L-Glutamate + (S)-2-Aminobutanoate <=> ADP + Orthophosphate + gamma-L-Glutamyl-L-2-aminobutyrate (R10993, EC 6.3.2.2). Catalysed by glutamate---cysteine ligase catalytic subunit: AGABI1DRAFT_71066.
- gamma-L-Glutamyl-L-2-aminobutyrate <=> Ophthalmate. ATP + gamma-L-Glutamyl-L-2-aminobutyrate + Glycine <=> ADP + Orthophosphate + Ophthalmate (R10994, EC 6.3.2.3). Catalysed by glutathione synthase: AGABI1DRAFT_59176.
- L-Rhamnose <=> L-Rhamnono-1,4-lactone. L-Rhamnose + NAD+ <=> L-Rhamnono-1,4-lactone + NADH + H+ (R10995, EC 1.1.1.378). Catalysed by L-rhamnose 1-dehydrogenase: AGABI1DRAFT_31987.
- (R)-Lipoate <=> Enzyme N6-(lipoyl)lysine. ATP + (R)-Lipoate + [Lipoyl-carrier protein]-L-lysine <=> Protein N6-(lipoyl)lysine + AMP + Diphosphate (R11143, EC 6.3.1.20). Catalysed by lipoate---protein ligase: AGABI1DRAFT_72757.
- 1-Phosphatidyl-1D-myo-inositol 3,5-bisphosphate <=> 1-Phosphatidyl-1D-myo-inositol 3-phosphate. 1-Phosphatidyl-1D-myo-inositol 3,5-bisphosphate + H2O <=> 1-Phosphatidyl-1D-myo-inositol 3-phosphate + Orthophosphate (R12124, EC 3.1.3.-). Catalysed by phosphatidylinositol 3,5-bisphosphate 5-phosphatase: AGABI1DRAFT_132740 (AGABI1DRAFT132740).
- (R)-Lipoate <=> Lipoylprotein. ATP + (R)-Lipoate + Glycine cleavage system H <=> Lipoylprotein + AMP + Diphosphate (R12433, EC 6.3.1.20). Catalysed by lipoate---protein ligase: AGABI1DRAFT_72757.
- Dihydrolipoate <=> Dihydrolipoyl-AMP. ATP + Dihydrolipoate <=> Dihydrolipoyl-AMP + Diphosphate (R12434). Catalysed by lipoate---protein ligase: AGABI1DRAFT_72757.
- C22972 <=> C22966 + Hexadecanoic acid. C22972 + H2O <=> C22966 + Hexadecanoic acid (R12687, EC 3.-.-.-). Catalysed by GPI inositol-deacylase: AGABI1DRAFT_119980.
- C22966 <=> C22967. C22966 + H2O <=> C22967 + Unsaturated fatty acid (R13395, EC 3.1.1.-). Catalysed by post-GPI attachment to proteins factor 3: AGABI1DRAFT_111661.
- Daidzin <=> Daidzein. Daidzin + H2O <=> Daidzein + beta-D-Glucose (R13051, EC 3.2.1.21). Catalysed by beta-glucosidase: AGABI1DRAFT_118340, AGABI1DRAFT_118592, AGABI1DRAFT_69320, AGABI1DRAFT_79047, AGABI1DRAFT_87097.

[Other genes on the map]
- AGABI1DRAFT_32109 (AGABI1DRAFT32109): RIP1 ubiquinol-cytochrome-c reductase a Rieske iron-sulfur protein of the mitochondrial cytochrome bc1 complex [K00411; EC 7.1.1.8]
- QCR2 (AGABI1DRAFT63517): QCR2 subunit 2 of the ubiquinol cytochrome-c reductase complex [K00415]
- QCR6 (AGABI1DRAFT116746): QCR6 subunit 6 of the ubiquinol cytochrome-c reductase complex [K00416]
- QCR8 (AGABI1DRAFT86017): QCR8 subunit 8 of ubiquinol cytochrome-c reductase complex [K00418]
- QCR9 (AGABI1DRAFT84931): QCR9 subunit 9 of the ubiquinol cytochrome-c reductase complex [K00419]
- AGABI1DRAFT_116253 (AGABI1DRAFT116253): hypothetical protein [K00507; EC 1.14.19.1]
- AGABI1DRAFT_117491 (AGABI1DRAFT117491): hypothetical protein [K00507; EC 1.14.19.1]
- AGABI1DRAFT_122023 (AGABI1DRAFT122023): hypothetical protein [K00507; EC 1.14.19.1]
- AGABI1DRAFT_116467 (AGABI1DRAFT116467): hypothetical protein [K01535; EC 7.1.2.1]
- AGABI1DRAFT_67550 (AGABI1DRAFT67550): hypothetical protein [K01549]
- AGABI1DRAFT_17081 (AGABI1DRAFT17081): hypothetical protein [K02126]
- ATP4 (AGABI1DRAFT115741): ATP4 subunit B of the stator stalk of mitochondrial F1F0 ATP synthase [K02127]
- ATP1 (AGABI1DRAFT111926): ATP1 alpha subunit of the F1 sector of mitochondrial F1F0 ATP synthase [K02132]
- ATP2 (AGABI1DRAFT111188): ATP2 beta subunit of the F1 sector of mitochondrial F1F0 ATP synthase [K02133; EC 7.1.2.2]
- ATP16 (AGABI1DRAFT112389): ATP16 delta subunit of the central stalk of mitochondrial F1F0 ATP synthase [K02134]
- AGABI1DRAFT_87458 (AGABI1DRAFT87458): hypothetical protein [K02135]
- ATP3 (AGABI1DRAFT114618): ATP3 gamma subunit of the F1 sector of mitochondrial F1F0 ATP synthase [K02136]
- AGABI1DRAFT_83569 (AGABI1DRAFT83569): ATP5 subunit 5 of the stator stalk of mitochondrial F1F0 ATP synthase [K02137]
- ATP7 (AGABI1DRAFT84701): ATP7 subunit D of the stator stalk of mitochondrial F1F0 ATP synthase [K02138]
- ATP17 (AGABI1DRAFT87795): ATP17 subunit F of the F0 sector of mitochondrial F1F0 ATP synthase [K02139]
- ATP20 (AGABI1DRAFT114167): ATP20 subunit G of the mitochondrial F1F0 ATP synthase [K02140]
- AGABI1DRAFT_102489 (AGABI1DRAFT102489): hypothetical protein [K02141]
- ATP18 (AGABI1DRAFT115211): ATP18 subunit J of the mitochondrial F1F0 ATP synthase [K02142]
- AGABI1DRAFT_115774 (AGABI1DRAFT115774): hypothetical protein [K02143]
- AGABI1DRAFT_118298 (AGABI1DRAFT118298): hypothetical protein [K02144]
- AGABI1DRAFT_53440 (AGABI1DRAFT53440): hypothetical protein [K02145; EC 7.1.2.2]
- AGABI1DRAFT_113765 (AGABI1DRAFT113765): hypothetical protein [K02146]
- AGABI1DRAFT_114009 (AGABI1DRAFT114009): hypothetical protein [K02147]
- AGABI1DRAFT_81175 (AGABI1DRAFT81175): hypothetical protein [K02148]
- AGABI1DRAFT_117991 (AGABI1DRAFT117991): hypothetical protein [K02149]
- AGABI1DRAFT_86556 (AGABI1DRAFT86556): hypothetical protein [K02150]
- AGABI1DRAFT_111634 (AGABI1DRAFT111634): hypothetical protein [K02154]
- AGABI1DRAFT_85027 (AGABI1DRAFT85027): hypothetical protein [K02155]
- AGABI1DRAFT_85094 (AGABI1DRAFT85094): hypothetical protein [K02155]
- AGABI1DRAFT_42311 (AGABI1DRAFT42311): hypothetical protein [K02258]
- AGABI1DRAFT_111618 (AGABI1DRAFT111618): hypothetical protein [K02260]
- COX4 (AGABI1DRAFT116514): COX4 subunit IV of cytochrome c oxidase [K02263]
- COX5A (AGABI1DRAFT82054): COX5A subunit VA of cytochrome c oxidase [K02264]
- COX5B (AGABI1DRAFT114365): COX5B subunit VB of cytochrome c oxidase [K02265]
- COX6A (AGABI1DRAFT81270): OX6A subunit VIa of cytochrome c oxidase [K02266]
- COX6B (AGABI1DRAFT114969): COX6B subunit VIb of cytochrome c oxidase [K02267]
- AGABI1DRAFT_128038 (AGABI1DRAFT128038): hypothetical protein [K02272]
- AGABI1DRAFT_112486 (AGABI1DRAFT112486): hypothetical protein [K02564; EC 3.5.99.6]
- AGABI1DRAFT_110269 (AGABI1DRAFT110269): hypothetical protein [K03372; EC 2.3.1.-]
- AGABI1DRAFT_24700 (AGABI1DRAFT24700): hypothetical protein [K03661]
- NDI (AGABI1DRAFT34507): NDI, mitochondrial NADH dehydrogenase, catalyzes the oxidation of cytosolic [K03885; EC 1.6.5.9]
- NDE2 (AGABI1DRAFT75939): NDE2, mitochondrial external NADH dehydrogenase [K03885; EC 1.6.5.9]
- NDE1 (AGABI1DRAFT77116): NDE1, mitochondrial external NADH dehydrogenase [K03885; EC 1.6.5.9]
- NdufS4 (AGABI1DRAFT85329): NdufS4, NADH dehydrogenase 18kDa subunit [K03937]
- AGABI1DRAFT_115320 (AGABI1DRAFT115320): hypothetical protein [K03938]
- NdufS6 (AGABI1DRAFT81617): NdufS6, NADH-ubiquinone oxidoreductase complex I 13kd subunit [K03939]
- NdufA2 (AGABI1DRAFT86552): NdufA2, NADH ubiquinone oxidoreductase 10.5kD subunit [K03946]
- NdufA4 (AGABI1DRAFT57826): NdufA4, NADH dehydrogenase 1 alpha subcomplex, 4, 9kDa [K03948]
- NdufA5 (AGABI1DRAFT81574): NdufA5, NADH-ubiquinone oxidoreductase ETC complex subunit [K03949]
- NdufA6 (AGABI1DRAFT116423): NdufA6, NADH-ubiquinone oxidoreductase 14.8 kDa [K03950]
- NdufA8 (AGABI1DRAFT113235): NdufA8, NADH-ubiquinone oxidoreductase complex I 19kd subunit [K03952]
- NdufA9 (AGABI1DRAFT113969): 39kDa subunit of NdufA9, NADH ubiquinone oxidoreductase [K03953]
- AGABI1DRAFT_81537 (AGABI1DRAFT81537): ACP, acyl carrier protein/NADH-ubiquinone oxidoreductase [K03955]
- AGABI1DRAFT_112698 (AGABI1DRAFT112698): hypothetical protein [K03959]
- NdufB7 (AGABI1DRAFT61862): NdufB7, NADH dehydrogenase beta subcomplex, 18kDa subunit [K03963]
- NdufB8 (AGABI1DRAFT114933): NdufB8, NADH dehydrogenase beta subcomplex, 19kDa subunit [K03964]
- NdufB9 (AGABI1DRAFT99526): NdufB9, NADH-ubiquinone oxidoreductase complex I LYR B22 subunit [K03965]
- AGABI1DRAFT_52781 (AGABI1DRAFT52781): hypothetical protein [K05289]
- AGABI1DRAFT_72099 (AGABI1DRAFT72099): hypothetical protein [K05290]
- AGABI1DRAFT_108623 (AGABI1DRAFT108623): hypothetical protein [K05291]
- AGABI1DRAFT_132184 (AGABI1DRAFT132184): hypothetical protein [K05292]
- AGABI1DRAFT_119202 (AGABI1DRAFT119202): hypothetical protein [K05293]
- AGABI1DRAFT_85859 (AGABI1DRAFT85859): Cythochrome C [K08738]
- AGABI1DRAFT_113988 (AGABI1DRAFT113988): hypothetical protein [K10256; EC 1.14.19.6, 1.14.19.22]
- AGABI1DRAFT_127942 (AGABI1DRAFT127942): NdufA12, NADH ubiquinone oxidoreductase Complex1 17,2kD subunit [K11352]
- AGABI1DRAFT_113122 (AGABI1DRAFT113122): GRIM19, NADH ubiquinone oxidoreductase [K11353]
- AGABI1DRAFT_114211 (AGABI1DRAFT114211): hypothetical protein [K19029; EC 2.7.1.105, 3.1.3.46]
- AGABI1DRAFT_78150 (AGABI1DRAFT78150): hypothetical protein [K19030; EC 2.7.1.105, 3.1.3.46]
- AGABI1DRAFT_131178 (AGABI1DRAFT131178): hypothetical protein [K22337]
- AGABI1DRAFT_121631 (AGABI1DRAFT121631): hypothetical protein [K25162]
- AGABI1DRAFT_61179 (AGABI1DRAFT61179): hypothetical protein [K27881]

[Modules complete in this genome]
- Valine/isoleucine biosynthesis, pyruvate => valine / 2-oxobutanoate => isoleucine (M00019)
- Shikimate pathway, phosphoenolpyruvate + erythrose-4P => chorismate (M00022)
- Tryptophan biosynthesis, chorismate => tryptophan (M00023)
- Tyrosine biosynthesis, chorismate => HPP => tyrosine (M00025)
- GABA (gamma-Aminobutyrate) shunt (M00027)
- C10-C20 isoprenoid biosynthesis, non-plant eukaryotes (M00367)
- Lysine biosynthesis, AAA pathway, 2-oxoglutarate => 2-aminoadipate => lysine (M00030)
- Methionine degradation (M00035)
- De novo purine biosynthesis, PRPP + glutamine => IMP (M00048)
- Adenine ribonucleotide biosynthesis, IMP => ADP,ATP (M00049)
- Guanine ribonucleotide biosynthesis, IMP => GDP,GTP (M00050)
- De novo pyrimidine biosynthesis, glutamine (+ PRPP) => UMP (M00051)
- Pyrimidine ribonucleotide biosynthesis, UMP => UDP/UTP,CDP/CTP (M00052)
- Polyamine biosynthesis, arginine => ornithine => putrescine (M00134)
- Deoxyribonucleotide biosynthesis, ADP/GDP/CDP/UDP => dATP/dGTP/dCTP/dUTP (M00053)
- Leucine degradation, leucine => acetoacetate + acetyl-CoA (M00036)
- beta-Oxidation, acyl-CoA synthesis (M00086)
- C1-unit interconversion, eukaryotes (M00141)
- Cysteine biosynthesis, homocysteine + serine => cysteine (M00338)
- NADH dehydrogenase (ubiquinone) Fe-S protein/flavoprotein complex, mitochondria (M00143)
- Succinate dehydrogenase (ubiquinone) (M00148)
- Citrate cycle, first carbon oxidation, oxaloacetate => 2-oxoglutarate (M00010)
- Citrate cycle, second carbon oxidation, 2-oxoglutarate => oxaloacetate (M00011)
- Glyoxylate cycle (M00012)
- Glycolysis, core module involving three-carbon compounds (M00002)
- Gluconeogenesis, oxaloacetate => fructose-6P (M00003)
- Pentose phosphate pathway (Pentose phosphate cycle) (M00004)
- PRPP biosynthesis, ribose-5P => PRPP (M00005)
- Lysine biosynthesis, 2-oxoglutarate => 2-oxoadipate (M00433)
- Pentose phosphate pathway, oxidative phase, glucose-6P => ribulose-5P (M00006)
- Glycolysis (Embden-Meyerhof pathway), glucose => pyruvate (M00001)
- Pentose phosphate pathway, non-oxidative phase, fructose-6P => ribose-5P (M00007)
- Citrate cycle (TCA cycle, Krebs cycle) (M00009)
- Ergocalciferol biosynthesis, FPP => ergosterol/ergocalciferol (M00102)
- Malonate semialdehyde pathway, propanoyl-CoA => acetyl-CoA (M00013)
- Proline biosynthesis, glutamate => proline (M00015)
- Biotin biosynthesis, pimeloyl-ACP/CoA => biotin (M00123)
- Acylglycerol degradation (M00098)
- Sphingosine biosynthesis (M00099)
- Sphingosine degradation (M00100)
- Assimilatory sulfate reduction, sulfate => H2S (M00176)
- UDP-Glc biosynthesis, Glc => UDP-Glc (M00549)
- Glycine cleavage system (M00621)
- UDP-Gal biosynthesis, Gal => UDP-Gal (M00554)
- N-glycosylation by oligosaccharyltransferase (M00072)
- N-glycan precursor trimming (M00073)
- Isoleucine biosynthesis, threonine => 2-oxobutanoate => isoleucine (M00570)
- Leucine biosynthesis, 2-oxoisovalerate => 2-oxoisocaproate (M00432)
- Pectin degradation (M00081)
- Fatty acid biosynthesis, initiation (M00082)
- Fatty acid biosynthesis, elongation (M00083)
- Pyruvate oxidation, pyruvate => acetyl-CoA (M00307)
- Phosphatidylcholine (PC) biosynthesis, PE => PC (M00091)
- Phosphatidylethanolamine (PE) biosynthesis, PA => PS => PE (M00093)
- Ceramide biosynthesis (M00094)
- Heme biosynthesis, animals and fungi, glycine => heme (M00868)
- Arginine biosynthesis, ornithine => arginine (M00844)
- Glycogen degradation, glycogen => glucose-6P (M00855)
- Glycogen biosynthesis, glucose-1P => glycogen/starch (M00854)
- Lipoic acid biosynthesis, eukaryotes, octanoyl-ACP => dihydrolipoyl-H (M00882)
- UDP-GlcNAc biosynthesis, eukaryotes, Fru-6P => UDP-GlcNAc (M00892)
- Pyrimidine deoxyribonucleotide biosynthesis, UDP => dTTP (M00938)
- Proline degradation, proline => glutamate (M00970)
- Proline metabolism (M00972)
- Pyridoxal phosphate biosynthesis, R5P + glyceraldehyde-3P + glutamine => pyridoxal-P (M00916)
- GDP-L-Fuc biosynthesis, GDP-Man => GDP-L-Fuc (M01016)
- Ergothioneine biosynthesis, fungi, histidine => ergothioneine (M01061)
- GDP-Man biosynthesis, Man => GDP-Man (M01015)
- GDP-Man biosynthesis, Fru-6P => GDP-Man (M01000)

[Related pathways]
- Glycolysis / Gluconeogenesis; Citrate cycle (TCA cycle); Pentose phosphate pathway; Pentose and glucuronate interconversions; Fructose and mannose metabolism; Galactose metabolism; Ascorbate and aldarate metabolism; Fatty acid biosynthesis; Fatty acid elongation; Fatty acid degradation; Cutin, suberine and wax biosynthesis; Steroid biosynthesis; Ubiquinone and other terpenoid-quinone biosynthesis; Oxidative phosphorylation; Arginine biosynthesis; Purine metabolism; Pyrimidine metabolism; Alanine, aspartate and glutamate metabolism; Glycine, serine and threonine metabolism; Monobactam biosynthesis; Cysteine and methionine metabolism; Valine, leucine and isoleucine degradation; Valine, leucine and isoleucine biosynthesis; Lysine biosynthesis; Lysine degradation; Arginine and proline metabolism; Carbapenem biosynthesis; Histidine metabolism; Tyrosine metabolism; Phenylalanine metabolism; Tryptophan metabolism; Phenylalanine, tyrosine and tryptophan biosynthesis; beta-Alanine metabolism; Taurine and hypotaurine metabolism; Phosphonate and phosphinate metabolism; Selenocompound metabolism; Cyanoamino acid metabolism; D-Amino acid metabolism; Glutathione metabolism; Starch and sucrose metabolism; N-Glycan biosynthesis; Other glycan degradation; Various types of N-glycan biosynthesis; Other types of O-glycan biosynthesis; Mannose type O-glycan biosynthesis; Amino sugar and nucleotide sugar metabolism; Glycosaminoglycan degradation; Glycerolipid metabolism; Inositol phosphate metabolism; Glycosylphosphatidylinositol (GPI)-anchor biosynthesis; Glycerophospholipid metabolism; Ether lipid metabolism; Arachidonic acid metabolism; alpha-Linolenic acid metabolism; Sphingolipid metabolism; Glycosphingolipid biosynthesis - globo and isoglobo series; Glycosphingolipid biosynthesis - ganglio series; Pyruvate metabolism; Glyoxylate and dicarboxylate metabolism; Propanoate metabolism; Butanoate metabolism; C5-Branched dibasic acid metabolism; One carbon pool by folate; Methane metabolism; Thiamine metabolism; Riboflavin metabolism; Vitamin B6 metabolism; Nicotinate and nicotinamide metabolism; Pantothenate and CoA biosynthesis; Biotin metabolism; Lipoic acid metabolism; Folate biosynthesis; Atrazine degradation; Porphyrin metabolism; Terpenoid backbone biosynthesis; Sesquiterpenoid and triterpenoid biosynthesis; Nitrogen metabolism; Sulfur metabolism; Biosynthesis of various plant secondary metabolites; Biosynthesis of unsaturated fatty acids
